One subsystem of EMBL GEMs Blastococcus endophyticus DSM 45413, a genome-scale metabolic model of Blastococcus endophyticus DSM 45413: 3 reactions and 1 gene.
The model file names no subsystems; reactions are grouped by the subsystem or pathway that their identifiers have in BiGG, VMH, KEGG or MetaCyc, so a group may be only a fragment of its pathway.

reaction | equation | compartment | EC | gene rule | PMID
FMN reductase  NADPH dependent | FMN + H+ + Nicotinamide adenine dinucleotide phosphate - reduced -> Nicotinamide adenine dinucleotide phosphate + Flavin mononucleotide reduced | cytosol | - | - | -
NADH dehydrogenase  Menaquinone 7  no proton | H+ + Nicotinamide adenine dinucleotide - reduced + Menaquinone 7 -> Nicotinamide adenine dinucleotide + Menaquinol 7 | cytosol | - | WP_091946623.1 | -
Nitrate reductase | 2 H+ [cytosol] + Nitrate [cytosol] + Menaquinol 7 [cytosol] -> H2O [cytosol] + Nitrite [cytosol] + 2 H+ [extracellular space] + Menaquinone 7 [cytosol] | several | - | - | -

Subsystem: Membrane bioenergetics